One subsystem of Results_151012_ethanol_0.25_iMM904_NADcorrected_1127_FTHFLm_YPEtoh_g_m_n_c (tlawrence3/Tasmanian-Devil), a genome-scale metabolic model of Saccharomyces cerevisiae S288C: 6 reactions and 7 genes.
The model file names no subsystems; reactions are grouped by the subsystem or pathway that their identifiers have in BiGG, VMH, KEGG or MetaCyc, so a group may be only a fragment of its pathway.

1. Isocitrate lyase, EC 4.1.3.1
   Isocitrate => Glyoxylate + Succinate  (cytosol)
   Genes: ICL1

2. Malate synthase, EC 2.3.3.9
   Acetyl_CoA + Glyoxylate => Coenzyme_A + L_Malate  (cytosol)
   Genes: DAL7 or MLS1

3. 2 methylcitrate synthase, EC 2.3.3.5
   Oxaloacetate + Propanoyl_CoA => 2_Methylcitrate + Coenzyme_A  (mitochondrion)
   Genes: CIT3

4. Aconitase  mitochondrial
   2_Methylcitrate <=> methylisocitrate  (mitochondrion)
   Genes: PDH1

5. Methylisocitrate lyase, EC 4.1.3.30
   methylisocitrate => Pyruvate + Succinate  (mitochondrion)
   Genes: ICL2

6. Phosphoenolpyruvate carboxykinase, EC 4.1.1.49
   Oxaloacetate => CO2 + Phosphoenolpyruvate  (cytosol)
   Genes: PCK1

Subsystem: Anaplerotic Reactions